AGORA2 Salmonella enterica subsp enterica serovar Typhimurium str SL1344: Arginine and proline metabolism
Organism: Salmonella enterica subsp enterica serovar Typhimurium str SL1344
46 reactions and 72 genes.

1. 1-Pyrroline-4-hydroxy-2-carboxylate aminohydrolase (decyclizing) (1P4H2CBXLAH), EC 3.5.4.22
   1-Pyrroline-4-hydroxy-2-carboxylate + H2O + H+ <-> 2,5-Dioxopentanoate + Ammonium  (cytosol)
   Genes: SL1344_RS02130

2. 5-deoxyadenosine nuclosidase (5DOAN)
   5-Deoxyadenosine + H2O -> 5-deoxyribose + Adenine  (cytosol)

3. acetylornithine transaminase (ACOTA), EC 2.6.1.11
   N(2)-acetyl-L-ornithine + 2-Oxoglutarate <-> 2-acetamido-5-oxopentanoate + L-glutamate  (cytosol)
   Genes: 216597.6.4530_7.peg

4. glutamate 5-kinase (GLU5K), EC 2.7.2.11
   ATP + L-glutamate -> ADP + L-Glutamate 5-phosphate  (cytosol)
   Genes: 216597.6.355.peg

5. Glutamate-5-semialdehyde dehydrogenase, reversible (G5SDr), EC 1.2.1.41
   L-Glutamate 5-phosphate + H+ + NADPH <-> L-Glutamate 5-semialdehyde + NADP+ + phosphate  (cytosol)
   Genes: SL1344_RS01650

6. ornithine transacetylase (ORNTAC), EC 2.3.1.35
   N(2)-acetyl-L-ornithine + L-glutamate <-> N-acetyl-L-glutamate(2-) + Ornithine  (cytosol)
   Genes: 216597.6.4529.peg

7. acetylglutamate kinase (ACGK), EC 2.7.2.8
   N-acetyl-L-glutamate(2-) + ATP -> N-acetyl-L-gamma-glutamyl phosphate(3-) + ADP  (cytosol)
   Genes: (WP_001068659.1 or SL1344_RS21175) or (WP_001068659.1 or SL1344_RS21175)

8. L-Arginine:glycine amidinotransferase (ARGAMDTR)
   4-Aminobutanoate + L-arginine <-> 4-Guanidinobutanoate + Ornithine  (cytosol)
   Genes: WP_000130175.1 or SL1344_RS21115 or SL1344_RS00035 or SL1344_RS12695

9. 4-Guanidinobutanoate amidinohydrolase (4GBTAH)
   4-Guanidinobutanoate + H2O <-> 4-Aminobutanoate + Urea  (cytosol)
   Genes: WP_001180690.1 or SL1344_RS17225

10. Adenosylmethionine Decarboxylase (ADMDC), EC 4.1.1.50
   S-Adenosyl-L-methionine + H+ -> S-Adenosylmethioninamine + CO2  (cytosol)
   Genes: SL1344_RS00840

11. allophanate hydrolase (ALPHNH), EC 3.5.1.54
   Allophanate + H2O + 3 H+ -> 2 CO2 + 2 Ammonium  (cytosol)
   Genes: SL1344_RS03600 and SL1344_RS03605

12. amidase (AMID), EC 3.5.1.4
   4-Guanidinobutanamide + H2O -> 4-Guanidinobutanoate + Ammonium  (cytosol)
   Genes: SL1344_RS01580 or SL1344_RS03185

13. amidase (AMID2), EC 3.5.1.4
   H2O + 2-Phenylacetamide -> Ammonium + phenylacetate  (cytosol)
   Genes: SL1344_RS03185 or SL1344_RS01580

14. amidase (AMID4), EC 3.5.1.4
   Acetamide + H2O -> Acetate + Ammonium  (cytosol)
   Genes: SL1344_RS01580 or SL1344_RS03185

15. amidase (AMID5), EC 3.5.1.4
   Acrylamide + H2O -> acrylate + Ammonium  (cytosol)
   Genes: SL1344_RS01580 or SL1344_RS03185

16. Arginine deiminase (ARGDA), EC 3.5.3.6
   L-arginine + H2O -> L-citrulline + Ammonium  (cytosol)
   Genes: (WP_000410846.1 or SL1344_RS22915) or (SL1344_RS22915 or WP_000410846.1)

17. arginine decarboxylase (ARGDC), EC 4.1.1.19
   L-arginine + H+ -> agmatinium(2+) + CO2  (cytosol)
   Genes: SL1344_RS22060 or SL1344_RS15970 or (WP_000978690.1 or WP_001278579.1)

18. agmatinase (AGMT), EC 3.5.3.11
   agmatinium(2+) + H2O -> Putrescine + Urea  (cytosol)
   Genes: SL1344_RS15925 or WP_000105550.1

19. Spermidine:putrescine 4-aminobutyltransferase (PSCNABT)
   Putrescine + Spermidine <-> trimethylenediaminium + Homospermidine  (cytosol)
   Genes: SL1344_RS21065 or WP_000197217.1 or SL1344_RS18680

20. Putrescine:putrescine 4-aminobutyltransferase (ammonia-forming) (PTRCABT)
   2 Putrescine <-> Homospermidine + Ammonium  (cytosol)
   Genes: SL1344_RS21065 or WP_000197217.1 or SL1344_RS18680

21. Putrescine Transaminase (PTRCTA), EC 2.6.1.29
   2-Oxoglutarate + Putrescine -> 4-Aminobutanal + L-glutamate  (cytosol)
   Genes: SL1344_RS16635 or WP_000581219.1

22. Arginine racemase (ARGR)
   L-arginine <-> D-arginine  (cytosol)
   Genes: SL1344_RS20470 or SL1344_RS12250

23. Arginine succinyltransferase (AST), EC 2.3.1.109
   L-arginine + Succinyl-CoA -> CoA + H+ + N2-Succinyl-L-arginine  (cytosol)
   Genes: WP_001263889.1 or SL1344_RS06480

24. Succinylarginine dihydrolase (SADH), EC 2.6.1.69
   2 H2O + 2 H+ + N2-Succinyl-L-arginine -> CO2 + 2 Ammonium + N2-Succinyl-L-ornithine  (cytosol)
   Genes: (WP_000123952.1 or SL1344_RS06490) or (SL1344_RS22915 or WP_000410846.1)

25. Succinylornithine transaminase (SOTA), EC 2.6.1.81
   2-Oxoglutarate + N2-Succinyl-L-ornithine -> L-glutamate + N2-Succinyl-L-glutamate 5-semialdehyde  (cytosol)
   Genes: SL1344_RS06475

26. Succinylglutamic semialdehyde dehydrogenase (SGSAD), EC 1.2.1.71
   H2O + NAD+ + N2-Succinyl-L-glutamate 5-semialdehyde -> 2 H+ + NADH + N2-Succinyl-L-glutamate  (cytosol)
   Genes: SL1344_RS06485

27. Succinylglutamate desuccinylase (SGDS), EC 3.5.1.96
   H2O + N2-Succinyl-L-glutamate -> L-glutamate + Succinate  (cytosol)
   Genes: (WP_000368454.1 or SL1344_RS06495) or (WP_000368454.1 or SL1344_RS06495)

28. Carbamate kinase (CBMKr), EC 2.7.2.2
   ATP + CO2 + Ammonium <-> ADP + Carbamoyl phosphate + 2 H+  (cytosol)
   Genes: WP_000428751.1 or SL1344_RS22910 or SL1344_RS02700 or WP_000855337.1

29. N-acetylornithine carbamoyltransferase (ACOCT), EC 2.1.3.9
   N(2)-acetyl-L-ornithine + Carbamoyl phosphate -> N-Acetyl-L-citrulline + phosphate  (cytosol)
   Genes: WP_000593016.1 or SL1344_RS15915 or WP_000098655.1 or WP_000087323.1 or WP_001103265.1 or SL1344_RS12700

30. Creatinine iminohydrolase (CRTNIH)
   creatinine + H2O + H+ <-> N-Methylhydantoin + Ammonium  (cytosol)
   Genes: SL1344_RS08550 or WP_001176284.1

31. Diamine oxidase (DAMNO)
   1,5-Diaminopentane + H2O + O2 -> 5-Aminopentanal + Hydrogen peroxide + Ammonium  (cytosol)
   Genes: WP_001094307.1

32. L-Erythro-4-Hydroxyglutamate:2-Oxoglutarate Aminotransferase (EHGLAT), EC 2.6.1.1
   2-Oxoglutarate + erythro-4-hydroxy-L-glutamate(1-) -> 4-hydroxy-2-oxoglutarate(2-) + L-glutamate  (cytosol)
   Genes: WP_000462653.1 or SL1344_RS04855

33. 2-dehydro-3-deoxy-phosphogluconate aldolase (DDPGA), EC 4.1.2.14
   4-hydroxy-2-oxoglutarate(2-) <-> glyoxylate + Pyruvate  (cytosol)
   Genes: ((SL1344_RS09425 or SL1344_RS22815 or SL1344_RS19395) and SL1344_RS09425) or (SL1344_RS09425 or SL1344_RS22815 or SL1344_RS19395)

34. gamma-glutamyl-gamma aminobutyric acid dehydrogenase (GGGABADr), EC 1.2.1.-
   gamma-glutamyl-gamma-butyraldehyde + H2O + NADP+ <-> gamma-glutamyl-gamma aminobutyric acid + 2 H+ + NADPH  (cytosol)
   Genes: SL1344_RS18250 or WP_001289141.1 or WP_000799940.1

35. Gamma-glutamyl-gamma aminobutyric acid dehydrogenase, NAD (GGGABARr), EC 1.2.1.-
   gamma-glutamyl-gamma-butyraldehyde + H2O + NAD+ <-> gamma-glutamyl-gamma aminobutyric acid + 2 H+ + NADH  (cytosol)
   Genes: SL1344_RS18250 or WP_000799940.1 or WP_001289141.1

36. S-Adenosyl-L-methionine:[myelin-basic-protein]-arginine N-omega methyltransferase (MBPAOMT)
   S-Adenosyl-L-methionine + [Myeline basic protein] L-arginine <-> S-Adenosyl-L-homocysteine + H+ + [Myeline basic protein] N(omega)-methyl-L-arginine  (cytosol)
   Genes: WP_000095958.1

37. N-Methylputrescine Hydrolase (MPH)
   H2O + N-methylputrescinium(2+) + O2 -> 4-Methylaminobutanal + Hydrogen peroxide + Ammonium  (cytosol)
   Genes: WP_001094307.1

38. methylthioadenosine nucleosidase (MTAN), EC 3.2.2.16
   5-Methylthioadenosine + H2O -> 5-Methylthio-D-ribose + Adenine  (cytosol)
   Genes: SL1344_RS01050 and SL1344_RS01050

39. L-ProlineNADP+ 5-oxidoreductase (P5CRyr), EC 1.5.1.2
   NADP+ + L-proline <-> 1-Pyrroline-5-carboxylate + 2 H+ + NADPH  (cytosol)
   Genes: WP_000412195.1 or SL1344_RS01975

40. L-ProlineNAD+ 5-Oxidoreductase (PRO1x), EC 1.5.1.2, 1.5.99.8
   NAD+ + L-proline -> 1-Pyrroline-5-carboxylate + 2 H+ + NADH  (cytosol)
   Genes: WP_000412195.1 or SL1344_RS01975

41. Proline Dehydrogenase (PROD2), EC 1.5.-.-, 1.5.99.8
   FAD + L-proline -> 1-Pyrroline-5-carboxylate + FADH2 + H+  (cytosol)
   Genes: SL1344_RS05520

42. Proline dehydrogenase (trans-4-Hydroxy-L-proline) (PROD3), EC 1.5.99.8
   trans-4-hydroxy-L-proline + FAD <-> L-1-Pyrroline-3-hydroxy-5-carboxylate + FADH2 + H+  (cytosol)
   Genes: SL1344_RS05520

43. Glutathionylspermidine amidase (GSPMDA), EC 3.5.1.78
   Glutathionylspermidine + H2O -> Reduced glutathione + Spermidine  (cytosol)
   Genes: SL1344_RS16235

44. Glutathionylspermidine synthetase (GSPMDS), EC 6.3.1.8
   ATP + Reduced glutathione + Spermidine -> ADP + Glutathionylspermidine + H+ + phosphate  (cytosol)
   Genes: WP_000943932.1 or WP_000442833.1 or SL1344_RS16235

45. Spermidine acetyltransferase (SPMDAT1), EC 2.3.1.57
   Acetyl-CoA + Spermidine -> N(1)-acetylspermidinium(2+) + CoA + H+  (cytosol)
   Genes: WP_000199997.1 or SL1344_RS07465

46. Spermidine acetyltransferase (N8) (SPMDAT2), EC 2.3.1.57, 2.6.1.29
   Acetyl-CoA + Spermidine -> CoA + H+ + N(8)-acetylspermidinium(2+)  (cytosol)
   Genes: SL1344_RS07465 or WP_000199997.1